SRR9205598.asm1 (Gibbons-Lab/2021_microbiome_course_data): Transport of unknown mechanism
Organism: an organism or community that the file does not name
8 reactions and 1 gene.
The model file names no subsystems; reactions are grouped by the subsystem or pathway that their identifiers have in BiGG, VMH, KEGG or MetaCyc, so a group may be only a fragment of its pathway.

1. Acetamide transport, extracellular (ADtr)
   Acetamide [extracellular space] -> Acetamide [cytosol]
   MetaNetX MNXR95496

2. Release of biotin across the basolatral membrane (BTNTe)
   Biotin [cytosol] <-> Biotin [extracellular space]
   Rhea 28458, 28459; MetaNetX MNXR96333

3. DH23t
   2,3-Dihydroxybenzoate [cytosol] + H+ [cytosol] -> 2,3-dihydroxybenzoate [extracellular space]

4. HAMt
   Hydroxylamine [extracellular space] -> Hydroxylamine [cytosol]

5. IBTOLt
   Isobutanol [cytosol] -> Isobutanol [extracellular space]

6. IVALt
   Isovalerate [cytosol] -> Isovalerate [extracellular space]

7. MEVRt
   (R)-mevalonate [extracellular space] <-> (R)-mevalonate [cytosol]

8. Inorganic phosphate exchange, diffusion (PIt)
   Phosphate [cytosol] -> Phosphate [extracellular space]
   Genes: k141_49_35
   Rhea 32823, 32824; MetaNetX MNXR102871